EMBL GEMs Campylobacter coli aerotolerant OR12: Reactions with no subsystem
Organism: Campylobacter coli aerotolerant OR12
7 reactions and 4 genes.

reaction | equation | compartment | EC | gene rule | PMID
2-hydroxyhepta-2,4-diene-1,7-dioate isomerase | 2-Hydroxyhepta-2-4-dienedioate ⇌ 2-Oxohept-3-ene-1,7-dioate | cytosol | - | - | -
IMP cyclohydrolase | 5-Formamido-1-(5-phospho-D-ribosyl)imidazole-4-carboxamide → H2O + IMP | cytosol | 3.5.4.10 | WP_002784763.1 | -
Acetohydroxy acid isomeroreductase | (S)-2-Acetolactate + H+ + NADPH → (R)-2,3-Dihydroxy-3-methylbutanoate + NADP+ | cytosol | 1.1.1.86 | ilvC [WP_002776360_1] | -
KDOCT | CTP + 3-Deoxy-D-manno-2-octulosonate → CMP-3-deoxy-D-manno-octulosonate + Diphosphate | cytosol | 2.7.7.38 | kdsB [WP_002789166_1] | -
Pyruvate synthase | CoA + Pyruvate + Ferredoxin (oxidized form 4:2) ⇌ Acetyl-CoA + CO2 + H+ + Ferredoxin (reduced form 4:2) | cytosol | - | nifJ [WP_002779317_1] | -
SCYSSL | 2 Reduced glutathione + S-Sulfo-L-cysteine ⇌ L-Cysteine + Oxidized glutathione + H+ + Sulfite | cytosol | - | - | -
Biomass reaction | 0.000215957 10-Formyltetrahydrofolate + 0.497466 L-Alanine + 0.000215957 S-Adenosyl-L-methionine + 0.286451 L-Arginine + 0.233442 L-Asparagine + 0.233442 L-Aspartate + 52.4155 ATP + 0.00504062 Calcium + 0.00504062 Chloride + 0.000557809 CoA + 9.68419e-05 Co2+ + 0.129292 CTP + 0.000686609 Cu2+ + 0.0886878 L-Cysteine + 0.0253397 DATP + 0.0261638 DCTP + 0.0261638 DGTP + 0.0253397 DTTP + 0.000215957 FAD + 0.00650293 Fe2+ + 0.00756142 Fe3+ + 0.254849 L-Glutamine + 0.254849 L-Glutamate + 0.59329 Glycine + 0.208303 GTP + 47.0666 H2O + 0.0917461 L-Histidine + 0.281354 L-Isoleucine + 0.189029 Potassium + 0.436303 L-Leucine + 0.332324 L-Lysine + 0.148832 L-Methionine + 0.00840103 Magnesium + 0.000215957 5,10-Methylenetetrahydrofolate + 0.000669178 Mn2+ + 9.68419e-05 Menaquinol 8 + 0.00177318 NAD+ + 0.000432883 NADP+ + 0.179414 L-Phenylalanine + 0.214074 L-Proline + 0.000215957 Pyridoxal 5'-phosphate + 0.000215957 Riboflavin + 0.208977 L-Serine + 0.004201 Sulfate + 0.000215957 5,6,7,8-Tetrahydrofolate + 0.000215957 Thiamine diphosphate + 0.245675 L-Threonine + 0.0550478 L-Tryptophan + 0.133541 L-Tyrosine + 0.0968419 Undecaprenyl-diphospho-N-acetylmuramoyl-(N-acetylglucosamine)-L-ala-D-glu-meso-2,6-diaminopimeloyl-D-ala-D-ala + 0.139553 UTP + 0.409798 L-Valine + 0.000330231 Zinc → 52.2462 ADP + 52.2462 H+ + 52.242 Phosphate + 0.749462 Diphosphate | cytosol | - | - | -